# Cardiolipin Biosynthesis CL(12:0/16:1(11Z)/16:1(11Z)/26:1(11Z)) (SMP0006505, PW007303)

Organism: Saccharomyces cerevisiae
Category: Metabolite Pathway / Metabolic

## Summary
The biosynthesis of cardiolipin (CL) begins in the endoplasmic reticulum. Glycerone phosphate interacts with an NADPH resulting in the release of NADP and glycerol 3-phosphate. Glycerol 3-phosphate reacts with glycerol-3-phosphate O-acyltransferase resulting in the release of 1-acyl-sn-glycerol 3-phosphate (lysophosphatidic acid or LysoPA). The resulting compound reacts with an acyl-CoA via lysophosphatidate acyltransferase, resulting in the release of a phosphatidic acid (PA or 1,2-diacyl-sn-glycerol 3-phosphate). Phosphatidic acid is transported to the mitochondrial outer membrane. Once in, it gets transported into the mitochondrial inner membrane. The phosphatidic acid reacts with cytidine triphosphate through a phosphatidate cytidyltransferase resulting in the release of a CDP-diacylglycerol (CDP-DG). The resulting compound reacts with a glycerol 3-phosphate through a CDP-diacylglycerol-glycerol-3-phosphate 3-phosphatidyltransferase resulting in the release of cytidine monophosphate and phosphatidylglycerophosphate (PGP). PGP reacts with phosphatidylglycerophosphatase GEP4 resulting in the release of phosphatidylglycerol (PG). PG reacts with a CDP-DG through a cardiolipin synthase resulting in the release of CL and cytidine monophosphate. Cardiolipin remodelling begins with the removal of an acyl chain to form 1-monolysocardiolipin (1-MLCL) via the lipase Cld1p. This is followed by the enzyme Taz1p transferring an acyl chain from a phospholipid (e.g. phosphatidylcholine) to reform cardiolipin.

## Reactions and transport
1. Hydrogen Ion + Glycerone phosphate + NADPH => NADP + Glycerol 3-phosphate
2. (2E)-Hexadecenoyl-CoA + Glycerol 3-phosphate => Coenzyme A + 1-palmitoylglycerol 3-phosphate; catalyst: Glycerol-3-phosphate O-acyltransferase (GPT2, SCT1)
3. Palmityl-CoA + 1-palmitoylglycerol 3-phosphate => Coenzyme A + PA(12:0/16:1(11Z)); catalyst: oleoyl-CoA: lysophosphatidate acyltransferase (LOA1, ALE1, TGL4, SLC1, TGL5)
4. Transport: PA(12:0/16:1(11Z)) [Mitochondrial Outer Membrane] => PA(12:0/16:1(11Z)) [Inner Membrane]; transporter: Ups1/Mdm35p heterodimer (UPS1, MDM35)
5. Transport: PA(12:0/16:1(11Z)) [Endoplasmic Reticulum] => PA(12:0/16:1(11Z)) [Mitochondrial Outer Membrane]; transporter: ERMES COMPLEX (MMM1, MDM12, MDM10, MDM34)
6. Cytidine triphosphate + Hydrogen Ion + PA(12:0/16:1(11Z)) => Pyrophosphate + CDP-DG(12:0/16:1(11Z)); catalyst: Phosphatidate cytidylyltransferase (CDS1, TAM41); EC 2.7.7.41
7. Glycerol 3-phosphate + CDP-DG(12:0/16:1(11Z)) => Cytidine monophosphate + PGP(16:0/16:0) + Hydrogen Ion; catalyst: CDP-diacylglycerol--glycerol-3-phosphate 3-phosphatidyltransferase (PGS1); EC 2.7.8.5
8. Water + PGP(16:0/16:0) => PG(16:0/16:0) + Phosphate; catalyst: Phosphatidylglycerophosphatase GEP4, mitochondrial (GEP4); EC 3.1.3.27
9. PG(16:0/16:0) + CDP-DG(16:1(11Z)/26:1(11Z)) => Cytidine monophosphate + CL(12:0/16:1(11Z)/16:1(11Z)/26:1(11Z)) + Hydrogen Ion; catalyst: Cardiolipin synthase (CMP-forming) (CRD1); EC 2.7.8.41
10. CL(12:0/16:1(11Z)/16:1(11Z)/26:1(11Z)) => CL(12:0/16:1(11Z)/16:1(11Z)/26:1(11Z)) (the change is not specified)
11. CL(12:0/16:1(11Z)/16:1(11Z)/26:1(11Z)) => 1-MLCL(0:0/16:0/16:0/16:0); catalyst: lipase Cldp1 (CENPK1137D_3078)
12. 1-MLCL(0:0/16:0/16:0/16:0) => 2-MLCL(16:0/16:0/16:0/0:0)
13. 2-MLCL(16:0/16:0/16:0/0:0) => 2-MLCL(16:0/16:0/16:0/0:0) (the change is not specified)
14. 2-MLCL(16:0/16:0/16:0/0:0) => CL(12:0/16:1(11Z)/16:1(11Z)/26:1(11Z)); catalyst: transacylase Taz1p (CENPK1137D_1833)

## Proteins
Glycerol-3-phosphate O-acyltransferase 2 (GPT2, P36148); Glycerol-3-phosphate O-acyltransferase 1 (SCT1, P32784); acyl-CoA:lyso-phospholipid acyltransferase (ALE1, Q08548); Probable 1-acyl-sn-glycerol-3-phosphate acyltransferase (SLC1, P33333); Lipase 4 (TGL4, P36165); Lysophosphatidic acid:oleoyl-CoA acyltransferase 1 (LOA1, Q06508); Lipase 5 (TGL5, Q12043); CDP-diacylglycerol--glycerol-3-phosphate 3-phosphatidyltransferase (PGS1, P25578); Phosphatidate cytidylyltransferase, mitochondrial (TAM41, P53230); Phosphatidylglycerophosphatase GEP4, mitochondrial (GEP4, P38812); Protein UPS1, mitochondrial (UPS1, Q05776); Mitochondrial distribution and morphology protein 34 (MDM34, P53083); Phosphatidate cytidylyltransferase (CDS1, P38221); Mitochondrial distribution and morphology protein 35 (MDM35, O60200); Maintenance of mitochondrial morphology protein 1 (MMM1, P41800); Mitochondrial distribution and morphology protein 10 (MDM10, P18409); Mitochondrial distribution and morphology protein 12 (MDM12, Q92328); Cardiolipin synthase (CMP-forming) (CRD1, Q07560); lipase Cldp1 (CENPK1137D_3078, N1P9W4); transacylase Taz1p (CENPK1137D_1833, N1NWI7)

## Metabolites
(2E)-Hexadecenoyl-CoA; 1-MLCL(0:0/16:0/16:0/16:0); 1-palmitoylglycerol 3-phosphate; 2-MLCL(16:0/16:0/16:0/0:0); CDP-DG(12:0/16:1(11Z)); CDP-DG(16:1(11Z)/26:1(11Z)); CL(12:0/16:1(11Z)/16:1(11Z)/26:1(11Z)); Coenzyme A; Cytidine monophosphate; Cytidine triphosphate; Glycerol 3-phosphate; Glycerone phosphate; Hydrogen Ion; NADP; NADPH; PA(12:0/16:1(11Z)); PG(16:0/16:0); PGP(16:0/16:0); Palmityl-CoA; Phosphate; Pyrophosphate; Water

## References
PMID 8196651, PMID 7961476, PMID 15210723, PMID 7476212, PMID 8789261, PMID 9169874, PMID 11544256, PMID 8196765, PMID 24374639, PMID 7608137, PMID 1332308, PMID 8972579, PMID 8203164